Pathway: Riboflavin metabolism - Bdellovibrio bacteriovorus 109J
KEGG pathway bbac00740
Organism: Bdellovibrio bacteriovorus 109J (Prokaryotes > Bacteria > Bdellovibrionota > Bdellovibrio)
Derived from the reference map by orthology, which does not show that the pathway is active here.
Class: Metabolism > Metabolism of cofactors and vitamins

Riboflavin biosynthesis, plants and bacteria, GTP => riboflavin/FMN/FAD (module M00125, partly present)
(1) GTP => 2,5-Diamino-6-(5-phospho-D-ribosylamino)pyrimidin-4(3H)-one. GTP + 4 H2O <=> Formate + 2,5-Diamino-6-(5-phospho-D-ribosylamino)pyrimidin-4(3H)-one + 2 Orthophosphate (R00425, EC 3.5.4.25). Catalysed by 3,4-dihydroxy 2-butanone 4-phosphate synthase / GTP cyclohydrolase II: EP01_00525.
(2) 2,5-Diamino-6-(5-phospho-D-ribosylamino)pyrimidin-4(3H)-one => 5-Amino-6-(5'-phosphoribosylamino)uracil. 2,5-Diamino-6-(5-phospho-D-ribosylamino)pyrimidin-4(3H)-one + H2O <=> 5-Amino-6-(5'-phosphoribosylamino)uracil + Ammonia (R03459, EC 3.5.4.26). Catalysed by diaminohydroxyphosphoribosylaminopyrimidine deaminase / 5-amino-6-(5-phosphoribosylamino)uracil reductase: EP01_02905.
(3) 5-Amino-6-(5'-phosphoribosylamino)uracil => 5-Amino-6-(5'-phospho-D-ribitylamino)uracil. 5-Amino-6-(5'-phospho-D-ribitylamino)uracil + NADP+ <=> 5-Amino-6-(5'-phosphoribosylamino)uracil + NADPH + H+ (R03458, EC 1.1.1.193). Catalysed by diaminohydroxyphosphoribosylaminopyrimidine deaminase / 5-amino-6-(5-phosphoribosylamino)uracil reductase: EP01_02905.
(4) 5-Amino-6-(5'-phospho-D-ribitylamino)uracil => 5-Amino-6-(1-D-ribitylamino)uracil. Reaction R07280. No gene is listed for this step.
(5) New starting compound: D-Ribulose 5-phosphate => L-3,4-Dihydroxybutan-2-one 4-phosphate. D-Ribulose 5-phosphate <=> L-3,4-Dihydroxybutan-2-one 4-phosphate + Formate (R07281, EC 4.1.99.12). Catalysed by 3,4-dihydroxy 2-butanone 4-phosphate synthase / GTP cyclohydrolase II: EP01_00525.
(6) 5-Amino-6-(1-D-ribitylamino)uracil + L-3,4-Dihydroxybutan-2-one 4-phosphate => 6,7-Dimethyl-8-(D-ribityl)lumazine. 5-Amino-6-(1-D-ribitylamino)uracil + L-3,4-Dihydroxybutan-2-one 4-phosphate <=> 6,7-Dimethyl-8-(D-ribityl)lumazine + 2 H2O + Orthophosphate (R04457, EC 2.5.1.78). Catalysed by 6,7-dimethyl-8-ribityllumazine synthase: EP01_00520.
(7) 6,7-Dimethyl-8-(D-ribityl)lumazine => Riboflavin. 2 6,7-Dimethyl-8-(D-ribityl)lumazine <=> Riboflavin + 5-Amino-6-(1-D-ribitylamino)uracil (R00066, EC 2.5.1.9). Catalysed by riboflavin synthase: EP01_00530.
(8) Riboflavin => FMN. ATP + Riboflavin <=> ADP + FMN (R00549, EC 2.7.1.26). Catalysed by riboflavin kinase / FMN adenylyltransferase: EP01_03760.
(9) FMN => FAD. ATP + FMN <=> Diphosphate + FAD (R00161, EC 2.7.7.2). Catalysed by riboflavin kinase / FMN adenylyltransferase: EP01_03760.

Further reactions
Dimethylallyl diphosphate => Dimethylallyl phosphate. Dimethylallyl diphosphate + H2O <=> Dimethylallyl phosphate + Orthophosphate (R12896, EC 3.6.1.-). Catalysed by ADP-ribose diphosphatase: EP01_01190.
